Cardiolipin Biosynthesis CL(16:1(9Z)/18:1(11Z)/20:1(11Z)/22:0) (SMP0098911, PW099934)

Organism: Drosophila melanogaster
Category: Metabolic

Summary:
Cardiolipin (CL) is an important component of the inner mitochondrial membrane where it constitutes about 20% of the total lipid composition. It is essential for the optimal function of numerous enzymes that are involved in mitochondrial energy metabolism (Wikipedia). Cardiolipin biosynthesis occurs mainly in the mitochondria, but there also exists an alternative synthesis route for CDP-diacylglycerol that takes place in the endoplasmic reticulum. This second route may supplement this pathway. All membrane-localized enzymes are coloured dark green in the image. First, dihydroxyacetone phosphate (or glycerone phosphate) from glycolysis is used by the cytosolic enzyme glycerol-3-phosphate dehydrogenase [NAD(+)] to synthesize sn-glycerol 3-phosphate. Second, the mitochondrial outer membrane enzyme glycerol-3-phosphate acyltransferase esterifies an acyl-group to the sn-1 position of sn-glycerol 3-phosphate to form 1-acyl-sn-glycerol 3-phosphate (lysophosphatidic acid or LPA). Third, the enzyme 1-acyl-sn-glycerol-3-phosphate acyltransferase converts LPA into phosphatidic acid (PA or 1,2-diacyl-sn-glycerol 3-phosphate) by esterifying an acyl-group to the sn-2 position of the glycerol backbone. PA is then transferred to the inner mitochondrial membrane to continue cardiolipin synthesis. Fourth, magnesium-dependent phosphatidate cytidylyltransferase catalyzes the conversion of PA into CDP-diacylglycerol. Fifth, CDP-diacylglycerol--glycerol-3-phosphate 3-phosphatidyltransferase synthesizes phosphatidylglycerophosphate (PGP). Sixth, phosphatidylglycerophosphatase and protein-tyrosine phosphatase dephosphorylates PGP to form phosphatidylglycerol (PG). Last, cardiolipin synthase catalyzes the synthesis of cardiolipin by transferring a phosphatidyl group from a second CDP-diacylglycerol to PG. It requires a divalent metal cation cofactor.

Proteins:
Phosphatidate cytidylyltransferase (CdsA-RA, B6IDT4); BcDNA.GH07066 (mino, Q9Y137); 1-acyl-sn-glycerol-3-phosphate acyltransferase (Agpat1, Q9VYJ4); Glycerol-3-phosphate dehydrogenase [NAD(+)], cytoplasmic (Gpdh, Q9VML0); CDP-diacylglycerol--glycerol-3-phosphate 3-phosphatidyltransferase (PL D, Q9VE36); Phosphatidylglycerophosphatase and protein-tyrosine phosphatase 1 (PTPMT1, Q9VCI6); Probable cardiolipin synthase (CMP-forming) (CLS, Q9VBN4)

Metabolites:
CDP-DG(16:1(9Z)/18:1(11Z)); CDP-DG(20:1(11Z)/22:0); CL(16:1(9Z)/18:1(11Z)/20:1(11Z)/22:0); Coenzyme A; Cytidine monophosphate; Cytidine triphosphate; Dihydroxyacetone phosphate; Glycerol 3-phosphate; Hydrogen Ion; LPA(16:1(9Z)/0:0); NAD; NADH; PA(16:1(9Z)/18:1(11Z)); PG(16:1(9Z)/18:1(11Z)); PGP(16:1(9Z)/18:1(11Z)); Palmitoleyl-CoA; Phosphate; Pyrophosphate; Water; cis-Vaccenoyl-CoA

Reactions and transport:
1. NADH + Dihydroxyacetone phosphate + Hydrogen Ion => NAD + Glycerol 3-phosphate; enzyme: Glycerol-3-phosphate dehydrogenase [NAD(+)], cytoplasmic (Gpdh)
2. Palmitoleyl-CoA + Glycerol 3-phosphate => Coenzyme A + LPA(16:1(9Z)/0:0); enzyme: BcDNA.GH07066 (mino)
3. LPA(16:1(9Z)/0:0) + cis-Vaccenoyl-CoA => Coenzyme A + PA(16:1(9Z)/18:1(11Z)); enzyme: 1-acyl-sn-glycerol-3-phosphate acyltransferase (Agpat1)
4. Transport: PA(16:1(9Z)/18:1(11Z)) [Mitochondrial Outer Membrane] => PA(16:1(9Z)/18:1(11Z)) [Mitochondrial Inner Membrane]
5. PA(16:1(9Z)/18:1(11Z)) + Cytidine triphosphate => CDP-DG(16:1(9Z)/18:1(11Z)) + Pyrophosphate; enzyme: Phosphatidate cytidylyltransferase (CdsA-RA); EC 2.7.7.41
6. CDP-DG(16:1(9Z)/18:1(11Z)) + Glycerol 3-phosphate => Cytidine monophosphate + PGP(16:1(9Z)/18:1(11Z)); enzyme: CDP-diacylglycerol--glycerol-3-phosphate 3-phosphatidyltransferase (PL D); EC 2.7.8.5
7. Water + PGP(16:1(9Z)/18:1(11Z)) => PG(16:1(9Z)/18:1(11Z)) + Phosphate; enzyme: Phosphatidylglycerophosphatase and protein-tyrosine phosphatase 1 (PTPMT1)
8. PG(16:1(9Z)/18:1(11Z)) + CDP-DG(20:1(11Z)/22:0) => CL(16:1(9Z)/18:1(11Z)/20:1(11Z)/22:0) + Cytidine monophosphate; enzyme: Probable cardiolipin synthase (CMP-forming) (CLS)

Linked pathways:
Glycolysis via Dihydroxyacetone phosphate